ecYeast9-basic (HanhanXioyoge/ECOMAP): Transport (part 26 of 32)
Organism: Saccharomyces cerevisiae S288C
4399 reactions and 664 genes.
The model file names no subsystems; reactions are grouped by the subsystem or pathway that their identifiers have in BiGG, VMH, KEGG or MetaCyc, so a group may be only a fragment of its pathway.

3104. PI 4,5-P2 phosphatase (1-16:1, 2-16:1), cell envelope, EC 3.1.3.-, 3.1.3.36
   1-phosphatidyl-1D-myo-inositol 4,5-bisphosphate (1-16:1, 2-16:1) [cell envelope] + H2O [cell envelope] + 2.73813 prot_pool [cytoplasm] -> 2 H+ [cell envelope] + 1-phosphatidyl-1D-myo-inositol 4-phosphate (1-16:1, 2-16:1) [cell envelope] + phosphate [cell envelope]
   Genes: INP51 [YIL002C] or INP52 [YNL106C] or INP53 [YOR109W]

3105. PI 4-P phosphatase (1-16:1, 2-16:1), cell envelope, EC 3.1.3.-, 3.1.3.36
   1-phosphatidyl-1D-myo-inositol 4-phosphate (1-16:1, 2-16:1) [cell envelope] + H2O [cell envelope] + 3.14588 prot_pool [cytoplasm] -> 2 H+ [cell envelope] + 1-phosphatidyl-1D-myo-inositol (1-16:1, 2-16:1) [cell envelope] + phosphate [cell envelope]
   Genes: INP52 [YNL106C] or INP53 [YOR109W]

3106. PI phospholipase B (1-16:1, 2-16:1), cell envelope, EC 3.1.1.5
   1-phosphatidyl-1D-myo-inositol (1-16:1, 2-16:1) [cell envelope] + H2O [cell envelope] + 0.0196465 prot_pool [cytoplasm] -> H+ [cell envelope] + palmitoleate [cell envelope] + 1-acylglycerophosphoinositol (16:1) [cell envelope]
   Genes: PLB3 [YOL011W]

3107. 1-phosphatidyl-1D-myo-inositol (1-16:1, 2-16:1) transport, ER membrane-cell envelope (reversible)
   1-phosphatidyl-1D-myo-inositol (1-16:1, 2-16:1) [cell envelope] -> 1-phosphatidyl-1D-myo-inositol (1-16:1, 2-16:1) [endoplasmic reticulum membrane]

3108. 1-phosphatidyl-1D-myo-inositol (1-16:1, 2-16:1) transport, ER membrane-nucleus
   1-phosphatidyl-1D-myo-inositol (1-16:1, 2-16:1) [endoplasmic reticulum membrane] -> 1-phosphatidyl-1D-myo-inositol (1-16:1, 2-16:1) [nucleus]

3109. phosphatidylinositol 4-kinase (1-16:1, 2-16:1), nucleus, EC 2.7.1.67
   ATP [nucleus] + H+ [nucleus] + 1-phosphatidyl-1D-myo-inositol (1-16:1, 2-16:1) [nucleus] + 12.026 prot_pool [cytoplasm] -> ADP [nucleus] + 1-phosphatidyl-1D-myo-inositol 4-phosphate (1-16:1, 2-16:1) [nucleus]
   Genes: PIK1 [YNL267W]

3110. PI 4-P 5-kinase (1-16:1, 2-16:1), nucleus, EC 2.7.1.68
   ATP [nucleus] + H+ [nucleus] + 1-phosphatidyl-1D-myo-inositol 4-phosphate (1-16:1, 2-16:1) [nucleus] + 13.8672 prot_pool [cytoplasm] -> ADP [nucleus] + 1-phosphatidyl-1D-myo-inositol 4,5-bisphosphate (1-16:1, 2-16:1) [nucleus]
   Genes: MSS4 [YDR208W]

3111. PI 4,5-P2 phospholipase C (1-16:1, 2-16:1), nucleus, EC 3.1.4.11
   H2O [nucleus] + 1-phosphatidyl-1D-myo-inositol 4,5-bisphosphate (1-16:1, 2-16:1) [nucleus] + 0.0321987 prot_pool [cytoplasm] -> 1D-myo-inositol 1,4,5-trisphosphate [nucleus] + 6 H+ [nucleus] + diglyceride (1-16:1, 2-16:1) [nucleus]
   Genes: PLC1 [YPL268W]

3112. 1-phosphatidyl-1D-myo-inositol 4,5-bisphosphate (1-16:1, 2-16:1) transport, nucleus-cytoplasm
   1-phosphatidyl-1D-myo-inositol 4,5-bisphosphate (1-16:1, 2-16:1) [nucleus] -> 1-phosphatidyl-1D-myo-inositol 4,5-bisphosphate (1-16:1, 2-16:1) [cytoplasm]

3113. 1-phosphatidyl-1D-myo-inositol 4,5-bisphosphate (1-16:1, 2-16:1) transport, cell envelope-cytoplasm (reversible)
   1-phosphatidyl-1D-myo-inositol 4,5-bisphosphate (1-16:1, 2-16:1) [cytoplasm] -> 1-phosphatidyl-1D-myo-inositol 4,5-bisphosphate (1-16:1, 2-16:1) [cell envelope]

3114. 1-phosphatidyl-1D-myo-inositol 4,5-bisphosphate (1-16:1, 2-16:1) transport, cell envelope-cytoplasm
   1-phosphatidyl-1D-myo-inositol 4,5-bisphosphate (1-16:1, 2-16:1) [cell envelope] -> 1-phosphatidyl-1D-myo-inositol 4,5-bisphosphate (1-16:1, 2-16:1) [cytoplasm]

3115. 1-phosphatidyl-1D-myo-inositol 4,5-bisphosphate (1-16:1, 2-16:1) transport, nucleus-cytoplasm (reversible)
   1-phosphatidyl-1D-myo-inositol 4,5-bisphosphate (1-16:1, 2-16:1) [cytoplasm] -> 1-phosphatidyl-1D-myo-inositol 4,5-bisphosphate (1-16:1, 2-16:1) [nucleus]

3116. 1-phosphatidyl-1D-myo-inositol 4,5-bisphosphate (1-16:1, 2-16:1) transport, cell envelope-ER membrane
   1-phosphatidyl-1D-myo-inositol 4,5-bisphosphate (1-16:1, 2-16:1) [cell envelope] -> 1-phosphatidyl-1D-myo-inositol 4,5-bisphosphate (1-16:1, 2-16:1) [endoplasmic reticulum membrane]

3117. PI 4,5-P2 phosphatase (1-16:1, 2-16:1), ER membrane, EC 3.1.3.36
   H2O [endoplasmic reticulum membrane] + 1-phosphatidyl-1D-myo-inositol 4,5-bisphosphate (1-16:1, 2-16:1) [endoplasmic reticulum membrane] + 1.10604 prot_pool [cytoplasm] -> 2 H+ [endoplasmic reticulum membrane] + phosphate [endoplasmic reticulum membrane] + 1-phosphatidyl-1D-myo-inositol 4-phosphate (1-16:1, 2-16:1) [endoplasmic reticulum membrane]
   Genes: INP54 [YOL065C]

3118. PI 4-P phosphatase (1-16:1, 2-16:1), ER membrane, EC 3.1.3.-
   H2O [endoplasmic reticulum membrane] + 1-phosphatidyl-1D-myo-inositol 4-phosphate (1-16:1, 2-16:1) [endoplasmic reticulum membrane] + 0.0237178 prot_pool [cytoplasm] -> 2 H+ [endoplasmic reticulum membrane] + phosphate [endoplasmic reticulum membrane] + 1-phosphatidyl-1D-myo-inositol (1-16:1, 2-16:1) [endoplasmic reticulum membrane]
   Genes: SAC1 [YKL212W]

3119. 1-phosphatidyl-1D-myo-inositol 4-phosphate (1-16:1, 2-16:1) transport, cell envelope-ER membrane (reversible)
   1-phosphatidyl-1D-myo-inositol 4-phosphate (1-16:1, 2-16:1) [endoplasmic reticulum membrane] -> 1-phosphatidyl-1D-myo-inositol 4-phosphate (1-16:1, 2-16:1) [cell envelope]

3120. 1-phosphatidyl-1D-myo-inositol 4-phosphate (1-16:1, 2-16:1) transport, cell envelope-cytoplasm
   1-phosphatidyl-1D-myo-inositol 4-phosphate (1-16:1, 2-16:1) [cell envelope] -> 1-phosphatidyl-1D-myo-inositol 4-phosphate (1-16:1, 2-16:1) [cytoplasm]

3121. 1-phosphatidyl-1D-myo-inositol 4-phosphate (1-16:1, 2-16:1) transport, cell envelope-cytoplasm (reversible)
   1-phosphatidyl-1D-myo-inositol 4-phosphate (1-16:1, 2-16:1) [cytoplasm] -> 1-phosphatidyl-1D-myo-inositol 4-phosphate (1-16:1, 2-16:1) [cell envelope]

3122. 1-phosphatidyl-1D-myo-inositol 4-phosphate (1-16:1, 2-16:1) transport, cell envelope-ER membrane
   1-phosphatidyl-1D-myo-inositol 4-phosphate (1-16:1, 2-16:1) [cell envelope] -> 1-phosphatidyl-1D-myo-inositol 4-phosphate (1-16:1, 2-16:1) [endoplasmic reticulum membrane]

3123. 1-phosphatidyl-1D-myo-inositol 4,5-bisphosphate (1-16:1, 2-16:1) transport, cell envelope-ER membrane (reversible)
   1-phosphatidyl-1D-myo-inositol 4,5-bisphosphate (1-16:1, 2-16:1) [endoplasmic reticulum membrane] -> 1-phosphatidyl-1D-myo-inositol 4,5-bisphosphate (1-16:1, 2-16:1) [cell envelope]

3124. 1-phosphatidyl-1D-myo-inositol (1-16:1, 2-16:1) transport, ER membrane-nucleus (reversible)
   1-phosphatidyl-1D-myo-inositol (1-16:1, 2-16:1) [nucleus] -> 1-phosphatidyl-1D-myo-inositol (1-16:1, 2-16:1) [endoplasmic reticulum membrane]

3125. 1-phosphatidyl-1D-myo-inositol 3-phosphate (1-16:1, 2-16:1) transport, vacuolar membrane-ER membrane (reversible)
   1-phosphatidyl-1D-myo-inositol 3-phosphate (1-16:1, 2-16:1) [endoplasmic reticulum membrane] -> 1-phosphatidyl-1D-myo-inositol 3-phosphate (1-16:1, 2-16:1) [vacuolar membrane]

3126. 1-phosphatidyl-1D-myo-inositol 3-phosphate (1-16:1, 2-16:1) transport, vacuolar membrane-Golgi membrane
   1-phosphatidyl-1D-myo-inositol 3-phosphate (1-16:1, 2-16:1) [vacuolar membrane] -> 1-phosphatidyl-1D-myo-inositol 3-phosphate (1-16:1, 2-16:1) [Golgi membrane]

3127. PI 3-P phosphatase (1-16:1, 2-16:1), Golgi membrane, EC 3.1.3.-
   H2O [Golgi membrane] + 1-phosphatidyl-1D-myo-inositol 3-phosphate (1-16:1, 2-16:1) [Golgi membrane] + 0.0237178 prot_pool [cytoplasm] -> phosphate [Golgi membrane] + 2 H+ [Golgi membrane] + 1-phosphatidyl-1D-myo-inositol (1-16:1, 2-16:1) [Golgi membrane]
   Genes: SAC1 [YKL212W]

3128. 1-phosphatidyl-1D-myo-inositol 3-phosphate (1-16:1, 2-16:1) transport, vacuolar membrane-Golgi membrane (reversible)
   1-phosphatidyl-1D-myo-inositol 3-phosphate (1-16:1, 2-16:1) [Golgi membrane] -> 1-phosphatidyl-1D-myo-inositol 3-phosphate (1-16:1, 2-16:1) [vacuolar membrane]

3129. 1-phosphatidyl-1D-myo-inositol 3,5-bisphosphate (1-16:1, 2-16:1) transport, vacuolar membrane-cytoplasm
   1-phosphatidyl-1D-myo-inositol 3,5-bisphosphate (1-16:1, 2-16:1) [vacuolar membrane] -> 1-phosphatidyl-1D-myo-inositol 3,5-bisphosphate (1-16:1, 2-16:1) [cytoplasm]

3130. 1-phosphatidyl-1D-myo-inositol 3,5-bisphosphate (1-16:1, 2-16:1) transport, vacuolar membrane-cytoplasm (reversible)
   1-phosphatidyl-1D-myo-inositol 3,5-bisphosphate (1-16:1, 2-16:1) [cytoplasm] -> 1-phosphatidyl-1D-myo-inositol 3,5-bisphosphate (1-16:1, 2-16:1) [vacuolar membrane]

3131. 1-phosphatidyl-1D-myo-inositol 3,5-bisphosphate (1-16:1, 2-16:1) transport, vacuolar membrane-cell envelope
   1-phosphatidyl-1D-myo-inositol 3,5-bisphosphate (1-16:1, 2-16:1) [vacuolar membrane] -> 1-phosphatidyl-1D-myo-inositol 3,5-bisphosphate (1-16:1, 2-16:1) [cell envelope]

3132. PI 3,5-P2 phosphatase (1-16:1, 2-16:1), cell envelope, EC 3.1.3.-, 3.1.3.36
   H2O [cell envelope] + 1-phosphatidyl-1D-myo-inositol 3,5-bisphosphate (1-16:1, 2-16:1) [cell envelope] + 3.14588 prot_pool [cytoplasm] -> 2 H+ [cell envelope] + phosphate [cell envelope] + 1-phosphatidyl-1D-myo-inositol 3-phosphate (1-16:1, 2-16:1) [cell envelope]
   Genes: INP52 [YNL106C] or INP53 [YOR109W]

3133. PI 3-P phosphatase (1-16:1, 2-16:1), cell envelope, EC 3.1.3.-, 3.1.3.36
   H2O [cell envelope] + 1-phosphatidyl-1D-myo-inositol 3-phosphate (1-16:1, 2-16:1) [cell envelope] + 3.14588 prot_pool [cytoplasm] -> 2 H+ [cell envelope] + 1-phosphatidyl-1D-myo-inositol (1-16:1, 2-16:1) [cell envelope] + phosphate [cell envelope]
   Genes: INP52 [YNL106C] or INP53 [YOR109W]

3134. 1-phosphatidyl-1D-myo-inositol 3,5-bisphosphate (1-16:1, 2-16:1) transport, vacuolar membrane-cell envelope (reversible)
   1-phosphatidyl-1D-myo-inositol 3,5-bisphosphate (1-16:1, 2-16:1) [cell envelope] -> 1-phosphatidyl-1D-myo-inositol 3,5-bisphosphate (1-16:1, 2-16:1) [vacuolar membrane]

3135. 1-phosphatidyl-1D-myo-inositol (1-16:1, 2-16:1) transport, ER membrane-vacuolar membrane (reversible)
   1-phosphatidyl-1D-myo-inositol (1-16:1, 2-16:1) [vacuolar membrane] -> 1-phosphatidyl-1D-myo-inositol (1-16:1, 2-16:1) [endoplasmic reticulum membrane]

3136. PI synthase (1-16:0, 2-16:1), ER membrane, EC 2.7.8.11
   CDP-diacylglycerol (1-16:0, 2-16:1) [endoplasmic reticulum membrane] + myo-inositol [endoplasmic reticulum membrane] + 15.2108 prot_pool [cytoplasm] -> 2 H+ [endoplasmic reticulum membrane] + CMP [endoplasmic reticulum membrane] + 1-phosphatidyl-1D-myo-inositol (1-16:0, 2-16:1) [endoplasmic reticulum membrane]
   Genes: PIS1 [YPR113W]

3137. 1-phosphatidyl-1D-myo-inositol (1-16:0, 2-16:1) transport, cytoplasm-ER membrane (reversible)
   1-phosphatidyl-1D-myo-inositol (1-16:0, 2-16:1) [endoplasmic reticulum membrane] -> 1-phosphatidyl-1D-myo-inositol (1-16:0, 2-16:1) [cytoplasm]

3138. 1-phosphatidyl-1D-myo-inositol (1-16:0, 2-16:1) transport, cytoplasm-ER membrane
   1-phosphatidyl-1D-myo-inositol (1-16:0, 2-16:1) [cytoplasm] -> 1-phosphatidyl-1D-myo-inositol (1-16:0, 2-16:1) [endoplasmic reticulum membrane]

3139. 1-phosphatidyl-1D-myo-inositol (1-16:0, 2-16:1) transport, ER membrane-Golgi membrane
   1-phosphatidyl-1D-myo-inositol (1-16:0, 2-16:1) [endoplasmic reticulum membrane] -> 1-phosphatidyl-1D-myo-inositol (1-16:0, 2-16:1) [Golgi membrane]

3140. phosphatidylinositol 4-kinase (1-16:0, 2-16:1), Golgi membrane, EC 2.7.1.67
   H+ [Golgi membrane] + 1-phosphatidyl-1D-myo-inositol (1-16:0, 2-16:1) [Golgi membrane] + ATP [Golgi membrane] + 14.2333 prot_pool [cytoplasm] -> ADP [Golgi membrane] + 1-phosphatidyl-1D-myo-inositol 4-phosphate (1-16:0, 2-16:1) [Golgi membrane]
   Genes: FRQ1 [YDR373W] and PIK1 [YNL267W]

3141. PI 4-P phosphatase (1-16:0, 2-16:1), Golgi membrane, EC 3.1.3.-
   H2O [Golgi membrane] + 1-phosphatidyl-1D-myo-inositol 4-phosphate (1-16:0, 2-16:1) [Golgi membrane] + 0.0237178 prot_pool [cytoplasm] -> phosphate [Golgi membrane] + 2 H+ [Golgi membrane] + 1-phosphatidyl-1D-myo-inositol (1-16:0, 2-16:1) [Golgi membrane]
   Genes: SAC1 [YKL212W]

3142. 1-phosphatidyl-1D-myo-inositol (1-16:0, 2-16:1) transport, ER membrane-Golgi membrane (reversible)
   1-phosphatidyl-1D-myo-inositol (1-16:0, 2-16:1) [Golgi membrane] -> 1-phosphatidyl-1D-myo-inositol (1-16:0, 2-16:1) [endoplasmic reticulum membrane]

3143. 1-phosphatidyl-1D-myo-inositol (1-16:0, 2-16:1) transport, ER membrane-vacuolar membrane
   1-phosphatidyl-1D-myo-inositol (1-16:0, 2-16:1) [endoplasmic reticulum membrane] -> 1-phosphatidyl-1D-myo-inositol (1-16:0, 2-16:1) [vacuolar membrane]

3144. phosphatidylinositol 4-kinase (1-16:0, 2-16:1), vacuolar membrane, EC 2.7.1.67
   H+ [vacuolar membrane] + 1-phosphatidyl-1D-myo-inositol (1-16:0, 2-16:1) [vacuolar membrane] + ATP [vacuolar membrane] + 7.04142 prot_pool [cytoplasm] -> ADP [vacuolar membrane] + 1-phosphatidyl-1D-myo-inositol 4-phosphate (1-16:0, 2-16:1) [vacuolar membrane]
   Genes: LSB6 [YJL100W]

3145. phosphatidylinositol 3-kinase (1-16:0, 2-16:1), vacuolar membrane, EC 2.7.1.137, 2.7.11.1
   H+ [vacuolar membrane] + 1-phosphatidyl-1D-myo-inositol (1-16:0, 2-16:1) [vacuolar membrane] + ATP [vacuolar membrane] + 464050 prot_pool [cytoplasm] -> ADP [vacuolar membrane] + 1-phosphatidyl-1D-myo-inositol 3-phosphate (1-16:0, 2-16:1) [vacuolar membrane]
   Genes: (VPS15 [YBR097W] and VPS34 [YLR240W]) or (VPS15 [YBR097W] and VPS34 [YLR240W] and VPS30 [YPL120W] and VPS38 [YLR360W]) or (VPS15 [YBR097W] and VPS34 [YLR240W] and ATG14 [YBR128C] and VPS30 [YPL120W] and ATG38 [YLR211C])

3146. PI 3-P 5-kinase (1-16:0, 2-16:1), vacuolar membrane, EC 2.7.1.150
   H+ [vacuolar membrane] + ATP [vacuolar membrane] + 1-phosphatidyl-1D-myo-inositol 3-phosphate (1-16:0, 2-16:1) [vacuolar membrane] + 0.308214 prot_pool [cytoplasm] -> ADP [vacuolar membrane] + 1-phosphatidyl-1D-myo-inositol 3,5-bisphosphate (1-16:0, 2-16:1) [vacuolar membrane]
   Genes: FAB1 [YFR019W]

3147. PI 3,5-P2 phosphatase (1-16:0, 2-16:1), vacuolar membrane, EC 3.1.3.-
   H2O [vacuolar membrane] + 1-phosphatidyl-1D-myo-inositol 3,5-bisphosphate (1-16:0, 2-16:1) [vacuolar membrane] + 0.214146 prot_pool [cytoplasm] -> phosphate [vacuolar membrane] + 2 H+ [vacuolar membrane] + 1-phosphatidyl-1D-myo-inositol 3-phosphate (1-16:0, 2-16:1) [vacuolar membrane]
   Genes: FAB1 [YFR019W] and FIG4 [YNL325C] and ATG18 [YFR021W] and VAC7 [YNL054W] and VAC14 [YLR386W]

3148. 1-phosphatidyl-1D-myo-inositol 3-phosphate (1-16:0, 2-16:1) transport, vacuolar membrane-ER membrane
   1-phosphatidyl-1D-myo-inositol 3-phosphate (1-16:0, 2-16:1) [vacuolar membrane] -> 1-phosphatidyl-1D-myo-inositol 3-phosphate (1-16:0, 2-16:1) [endoplasmic reticulum membrane]

3149. PI 3-P phosphatase (1-16:0, 2-16:1), ER membrane, EC 3.1.3.-
   H2O [endoplasmic reticulum membrane] + 1-phosphatidyl-1D-myo-inositol 3-phosphate (1-16:0, 2-16:1) [endoplasmic reticulum membrane] + 0.0237178 prot_pool [cytoplasm] -> 2 H+ [endoplasmic reticulum membrane] + phosphate [endoplasmic reticulum membrane] + 1-phosphatidyl-1D-myo-inositol (1-16:0, 2-16:1) [endoplasmic reticulum membrane]
   Genes: SAC1 [YKL212W]

3150. 1-phosphatidyl-1D-myo-inositol (1-16:0, 2-16:1) transport, ER membrane-cell envelope
   1-phosphatidyl-1D-myo-inositol (1-16:0, 2-16:1) [endoplasmic reticulum membrane] -> 1-phosphatidyl-1D-myo-inositol (1-16:0, 2-16:1) [cell envelope]

3151. phosphatidylinositol 4-kinase (1-16:0, 2-16:1), cell envelope, EC 2.7.1.67
   H+ [cell envelope] + ATP [cell envelope] + 1-phosphatidyl-1D-myo-inositol (1-16:0, 2-16:1) [cell envelope] + 7.04142 prot_pool [cytoplasm] -> ADP [cell envelope] + 1-phosphatidyl-1D-myo-inositol 4-phosphate (1-16:0, 2-16:1) [cell envelope]
   Genes: LSB6 [YJL100W] or STT4 [YLR305C]

3152. PI 4-P 5-kinase (1-16:0, 2-16:1), cell envelope, EC 2.7.1.68
   H+ [cell envelope] + ATP [cell envelope] + 1-phosphatidyl-1D-myo-inositol 4-phosphate (1-16:0, 2-16:1) [cell envelope] + 13.8672 prot_pool [cytoplasm] -> ADP [cell envelope] + 1-phosphatidyl-1D-myo-inositol 4,5-bisphosphate (1-16:0, 2-16:1) [cell envelope]
   Genes: MSS4 [YDR208W]

3153. PI 4,5-P2 phosphatase (1-16:0, 2-16:1), cell envelope, EC 3.1.3.-, 3.1.3.36
   1-phosphatidyl-1D-myo-inositol 4,5-bisphosphate (1-16:0, 2-16:1) [cell envelope] + H2O [cell envelope] + 2.73813 prot_pool [cytoplasm] -> 2 H+ [cell envelope] + 1-phosphatidyl-1D-myo-inositol 4-phosphate (1-16:0, 2-16:1) [cell envelope] + phosphate [cell envelope]
   Genes: INP51 [YIL002C] or INP52 [YNL106C] or INP53 [YOR109W]

3154. PI 4-P phosphatase (1-16:0, 2-16:1), cell envelope, EC 3.1.3.-, 3.1.3.36
   1-phosphatidyl-1D-myo-inositol 4-phosphate (1-16:0, 2-16:1) [cell envelope] + H2O [cell envelope] + 3.14588 prot_pool [cytoplasm] -> 2 H+ [cell envelope] + 1-phosphatidyl-1D-myo-inositol (1-16:0, 2-16:1) [cell envelope] + phosphate [cell envelope]
   Genes: INP52 [YNL106C] or INP53 [YOR109W]

3155. PI phospholipase B (1-16:0, 2-16:1), cell envelope, EC 3.1.1.5
   1-phosphatidyl-1D-myo-inositol (1-16:0, 2-16:1) [cell envelope] + H2O [cell envelope] + 0.0196465 prot_pool [cytoplasm] -> H+ [cell envelope] + palmitoleate [cell envelope] + 1-acylglycerophosphoinositol (16:0) [cell envelope]
   Genes: PLB3 [YOL011W]

3156. 1-phosphatidyl-1D-myo-inositol (1-16:0, 2-16:1) transport, ER membrane-cell envelope (reversible)
   1-phosphatidyl-1D-myo-inositol (1-16:0, 2-16:1) [cell envelope] -> 1-phosphatidyl-1D-myo-inositol (1-16:0, 2-16:1) [endoplasmic reticulum membrane]

3157. 1-phosphatidyl-1D-myo-inositol (1-16:0, 2-16:1) transport, ER membrane-nucleus
   1-phosphatidyl-1D-myo-inositol (1-16:0, 2-16:1) [endoplasmic reticulum membrane] -> 1-phosphatidyl-1D-myo-inositol (1-16:0, 2-16:1) [nucleus]

3158. phosphatidylinositol 4-kinase (1-16:0, 2-16:1), nucleus, EC 2.7.1.67
   ATP [nucleus] + H+ [nucleus] + 1-phosphatidyl-1D-myo-inositol (1-16:0, 2-16:1) [nucleus] + 12.026 prot_pool [cytoplasm] -> ADP [nucleus] + 1-phosphatidyl-1D-myo-inositol 4-phosphate (1-16:0, 2-16:1) [nucleus]
   Genes: PIK1 [YNL267W]

3159. PI 4-P 5-kinase (1-16:0, 2-16:1), nucleus, EC 2.7.1.68
   ATP [nucleus] + H+ [nucleus] + 1-phosphatidyl-1D-myo-inositol 4-phosphate (1-16:0, 2-16:1) [nucleus] + 13.8672 prot_pool [cytoplasm] -> ADP [nucleus] + 1-phosphatidyl-1D-myo-inositol 4,5-bisphosphate (1-16:0, 2-16:1) [nucleus]
   Genes: MSS4 [YDR208W]

3160. PI 4,5-P2 phospholipase C (1-16:0, 2-16:1), nucleus, EC 3.1.4.11
   H2O [nucleus] + 1-phosphatidyl-1D-myo-inositol 4,5-bisphosphate (1-16:0, 2-16:1) [nucleus] + 0.0321987 prot_pool [cytoplasm] -> 1D-myo-inositol 1,4,5-trisphosphate [nucleus] + 6 H+ [nucleus] + diglyceride (1-16:0, 2-16:1) [nucleus]
   Genes: PLC1 [YPL268W]

3161. 1-phosphatidyl-1D-myo-inositol 4,5-bisphosphate (1-16:0, 2-16:1) transport, nucleus-cytoplasm
   1-phosphatidyl-1D-myo-inositol 4,5-bisphosphate (1-16:0, 2-16:1) [nucleus] -> 1-phosphatidyl-1D-myo-inositol 4,5-bisphosphate (1-16:0, 2-16:1) [cytoplasm]

3162. 1-phosphatidyl-1D-myo-inositol 4,5-bisphosphate (1-16:0, 2-16:1) transport, cell envelope-cytoplasm (reversible)
   1-phosphatidyl-1D-myo-inositol 4,5-bisphosphate (1-16:0, 2-16:1) [cytoplasm] -> 1-phosphatidyl-1D-myo-inositol 4,5-bisphosphate (1-16:0, 2-16:1) [cell envelope]

3163. 1-phosphatidyl-1D-myo-inositol 4,5-bisphosphate (1-16:0, 2-16:1) transport, cell envelope-cytoplasm
   1-phosphatidyl-1D-myo-inositol 4,5-bisphosphate (1-16:0, 2-16:1) [cell envelope] -> 1-phosphatidyl-1D-myo-inositol 4,5-bisphosphate (1-16:0, 2-16:1) [cytoplasm]

3164. 1-phosphatidyl-1D-myo-inositol 4,5-bisphosphate (1-16:0, 2-16:1) transport, nucleus-cytoplasm (reversible)
   1-phosphatidyl-1D-myo-inositol 4,5-bisphosphate (1-16:0, 2-16:1) [cytoplasm] -> 1-phosphatidyl-1D-myo-inositol 4,5-bisphosphate (1-16:0, 2-16:1) [nucleus]

3165. 1-phosphatidyl-1D-myo-inositol 4,5-bisphosphate (1-16:0, 2-16:1) transport, cell envelope-ER membrane
   1-phosphatidyl-1D-myo-inositol 4,5-bisphosphate (1-16:0, 2-16:1) [cell envelope] -> 1-phosphatidyl-1D-myo-inositol 4,5-bisphosphate (1-16:0, 2-16:1) [endoplasmic reticulum membrane]

3166. PI 4,5-P2 phosphatase (1-16:0, 2-16:1), ER membrane, EC 3.1.3.36
   H2O [endoplasmic reticulum membrane] + 1-phosphatidyl-1D-myo-inositol 4,5-bisphosphate (1-16:0, 2-16:1) [endoplasmic reticulum membrane] + 1.10604 prot_pool [cytoplasm] -> 2 H+ [endoplasmic reticulum membrane] + phosphate [endoplasmic reticulum membrane] + 1-phosphatidyl-1D-myo-inositol 4-phosphate (1-16:0, 2-16:1) [endoplasmic reticulum membrane]
   Genes: INP54 [YOL065C]

3167. PI 4-P phosphatase (1-16:0, 2-16:1), ER membrane, EC 3.1.3.-
   H2O [endoplasmic reticulum membrane] + 1-phosphatidyl-1D-myo-inositol 4-phosphate (1-16:0, 2-16:1) [endoplasmic reticulum membrane] + 0.0237178 prot_pool [cytoplasm] -> 2 H+ [endoplasmic reticulum membrane] + phosphate [endoplasmic reticulum membrane] + 1-phosphatidyl-1D-myo-inositol (1-16:0, 2-16:1) [endoplasmic reticulum membrane]
   Genes: SAC1 [YKL212W]

3168. 1-phosphatidyl-1D-myo-inositol 4-phosphate (1-16:0, 2-16:1) transport, cell envelope-ER membrane (reversible)
   1-phosphatidyl-1D-myo-inositol 4-phosphate (1-16:0, 2-16:1) [endoplasmic reticulum membrane] -> 1-phosphatidyl-1D-myo-inositol 4-phosphate (1-16:0, 2-16:1) [cell envelope]

3169. 1-phosphatidyl-1D-myo-inositol 4-phosphate (1-16:0, 2-16:1) transport, cell envelope-cytoplasm
   1-phosphatidyl-1D-myo-inositol 4-phosphate (1-16:0, 2-16:1) [cell envelope] -> 1-phosphatidyl-1D-myo-inositol 4-phosphate (1-16:0, 2-16:1) [cytoplasm]

3170. 1-phosphatidyl-1D-myo-inositol 4-phosphate (1-16:0, 2-16:1) transport, cell envelope-cytoplasm (reversible)
   1-phosphatidyl-1D-myo-inositol 4-phosphate (1-16:0, 2-16:1) [cytoplasm] -> 1-phosphatidyl-1D-myo-inositol 4-phosphate (1-16:0, 2-16:1) [cell envelope]

3171. 1-phosphatidyl-1D-myo-inositol 4-phosphate (1-16:0, 2-16:1) transport, cell envelope-ER membrane
   1-phosphatidyl-1D-myo-inositol 4-phosphate (1-16:0, 2-16:1) [cell envelope] -> 1-phosphatidyl-1D-myo-inositol 4-phosphate (1-16:0, 2-16:1) [endoplasmic reticulum membrane]

3172. 1-phosphatidyl-1D-myo-inositol 4,5-bisphosphate (1-16:0, 2-16:1) transport, cell envelope-ER membrane (reversible)
   1-phosphatidyl-1D-myo-inositol 4,5-bisphosphate (1-16:0, 2-16:1) [endoplasmic reticulum membrane] -> 1-phosphatidyl-1D-myo-inositol 4,5-bisphosphate (1-16:0, 2-16:1) [cell envelope]

3173. 1-phosphatidyl-1D-myo-inositol (1-16:0, 2-16:1) transport, ER membrane-nucleus (reversible)
   1-phosphatidyl-1D-myo-inositol (1-16:0, 2-16:1) [nucleus] -> 1-phosphatidyl-1D-myo-inositol (1-16:0, 2-16:1) [endoplasmic reticulum membrane]

3174. 1-phosphatidyl-1D-myo-inositol 3-phosphate (1-16:0, 2-16:1) transport, vacuolar membrane-ER membrane (reversible)
   1-phosphatidyl-1D-myo-inositol 3-phosphate (1-16:0, 2-16:1) [endoplasmic reticulum membrane] -> 1-phosphatidyl-1D-myo-inositol 3-phosphate (1-16:0, 2-16:1) [vacuolar membrane]

3175. 1-phosphatidyl-1D-myo-inositol 3-phosphate (1-16:0, 2-16:1) transport, vacuolar membrane-Golgi membrane
   1-phosphatidyl-1D-myo-inositol 3-phosphate (1-16:0, 2-16:1) [vacuolar membrane] -> 1-phosphatidyl-1D-myo-inositol 3-phosphate (1-16:0, 2-16:1) [Golgi membrane]

3176. PI 3-P phosphatase (1-16:0, 2-16:1), Golgi membrane, EC 3.1.3.-
   H2O [Golgi membrane] + 1-phosphatidyl-1D-myo-inositol 3-phosphate (1-16:0, 2-16:1) [Golgi membrane] + 0.0237178 prot_pool [cytoplasm] -> phosphate [Golgi membrane] + 2 H+ [Golgi membrane] + 1-phosphatidyl-1D-myo-inositol (1-16:0, 2-16:1) [Golgi membrane]
   Genes: SAC1 [YKL212W]

3177. 1-phosphatidyl-1D-myo-inositol 3-phosphate (1-16:0, 2-16:1) transport, vacuolar membrane-Golgi membrane (reversible)
   1-phosphatidyl-1D-myo-inositol 3-phosphate (1-16:0, 2-16:1) [Golgi membrane] -> 1-phosphatidyl-1D-myo-inositol 3-phosphate (1-16:0, 2-16:1) [vacuolar membrane]

3178. 1-phosphatidyl-1D-myo-inositol 3,5-bisphosphate (1-16:0, 2-16:1) transport, vacuolar membrane-cytoplasm
   1-phosphatidyl-1D-myo-inositol 3,5-bisphosphate (1-16:0, 2-16:1) [vacuolar membrane] -> 1-phosphatidyl-1D-myo-inositol 3,5-bisphosphate (1-16:0, 2-16:1) [cytoplasm]

3179. 1-phosphatidyl-1D-myo-inositol 3,5-bisphosphate (1-16:0, 2-16:1) transport, vacuolar membrane-cytoplasm (reversible)
   1-phosphatidyl-1D-myo-inositol 3,5-bisphosphate (1-16:0, 2-16:1) [cytoplasm] -> 1-phosphatidyl-1D-myo-inositol 3,5-bisphosphate (1-16:0, 2-16:1) [vacuolar membrane]

3180. 1-phosphatidyl-1D-myo-inositol 3,5-bisphosphate (1-16:0, 2-16:1) transport, vacuolar membrane-cell envelope
   1-phosphatidyl-1D-myo-inositol 3,5-bisphosphate (1-16:0, 2-16:1) [vacuolar membrane] -> 1-phosphatidyl-1D-myo-inositol 3,5-bisphosphate (1-16:0, 2-16:1) [cell envelope]

3181. PI 3,5-P2 phosphatase (1-16:0, 2-16:1), cell envelope, EC 3.1.3.-, 3.1.3.36
   H2O [cell envelope] + 1-phosphatidyl-1D-myo-inositol 3,5-bisphosphate (1-16:0, 2-16:1) [cell envelope] + 3.14588 prot_pool [cytoplasm] -> 2 H+ [cell envelope] + 1-phosphatidyl-1D-myo-inositol 3-phosphate (1-16:0, 2-16:1) [cell envelope] + phosphate [cell envelope]
   Genes: INP52 [YNL106C] or INP53 [YOR109W]

3182. PI 3-P phosphatase (1-16:0, 2-16:1), cell envelope, EC 3.1.3.-, 3.1.3.36
   H2O [cell envelope] + 1-phosphatidyl-1D-myo-inositol 3-phosphate (1-16:0, 2-16:1) [cell envelope] + 3.14588 prot_pool [cytoplasm] -> 2 H+ [cell envelope] + 1-phosphatidyl-1D-myo-inositol (1-16:0, 2-16:1) [cell envelope] + phosphate [cell envelope]
   Genes: INP52 [YNL106C] or INP53 [YOR109W]

3183. 1-phosphatidyl-1D-myo-inositol 3,5-bisphosphate (1-16:0, 2-16:1) transport, vacuolar membrane-cell envelope (reversible)
   1-phosphatidyl-1D-myo-inositol 3,5-bisphosphate (1-16:0, 2-16:1) [cell envelope] -> 1-phosphatidyl-1D-myo-inositol 3,5-bisphosphate (1-16:0, 2-16:1) [vacuolar membrane]

3184. 1-phosphatidyl-1D-myo-inositol (1-16:0, 2-16:1) transport, ER membrane-vacuolar membrane (reversible)
   1-phosphatidyl-1D-myo-inositol (1-16:0, 2-16:1) [vacuolar membrane] -> 1-phosphatidyl-1D-myo-inositol (1-16:0, 2-16:1) [endoplasmic reticulum membrane]

3185. phosphatidate (1-18:1, 2-16:1) transport, ER membrane-mitochondrial membrane (reversible)
   phosphatidate (1-18:1, 2-16:1) [mitochondrial membrane] -> phosphatidate (1-18:1, 2-16:1) [endoplasmic reticulum membrane]

3186. PS synthase (1-18:1, 2-16:1), ER membrane, EC 2.7.8.8
   CDP-diacylglycerol (1-18:1, 2-16:1) [endoplasmic reticulum membrane] + L-serine [endoplasmic reticulum membrane] + 0.0263291 prot_pool [cytoplasm] -> 2 H+ [endoplasmic reticulum membrane] + CMP [endoplasmic reticulum membrane] + phosphatidyl-L-serine (1-18:1, 2-16:1) [endoplasmic reticulum membrane]
   Genes: CHO1 [YER026C]

3187. phosphatidyl-L-serine (1-18:1, 2-16:1) transport, ER membrane-mitochondrial membrane
   phosphatidyl-L-serine (1-18:1, 2-16:1) [endoplasmic reticulum membrane] -> phosphatidyl-L-serine (1-18:1, 2-16:1) [mitochondrial membrane]

3188. PS decarboxylase (1-18:1, 2-16:1), mitochondrial membrane, EC 4.1.1.65
   phosphatidyl-L-serine (1-18:1, 2-16:1) [mitochondrial membrane] + 0.042875 prot_pool [cytoplasm] -> CO2 [mitochondrial membrane] + phosphatidylethanolamine (1-18:1, 2-16:1) [mitochondrial membrane]
   Genes: PSD1 [YNL169C]

3189. phosphatidyl-L-serine (1-18:1, 2-16:1) transport, ER membrane-mitochondrial membrane (reversible)
   phosphatidyl-L-serine (1-18:1, 2-16:1) [mitochondrial membrane] -> phosphatidyl-L-serine (1-18:1, 2-16:1) [endoplasmic reticulum membrane]

3190. phosphatidyl-L-serine (1-18:1, 2-16:1) transport, ER membrane-Golgi membrane
   phosphatidyl-L-serine (1-18:1, 2-16:1) [endoplasmic reticulum membrane] + 0.116308 prot_pool [cytoplasm] -> phosphatidyl-L-serine (1-18:1, 2-16:1) [Golgi membrane]
   Genes: NEO1 [YIL048W] or DNF3 [YMR162C]

3191. PS decarboxylase (1-18:1, 2-16:1), Golgi membrane, EC 4.1.1.65
   phosphatidyl-L-serine (1-18:1, 2-16:1) [Golgi membrane] + 0.0985341 prot_pool [cytoplasm] -> CO2 [Golgi membrane] + phosphatidylethanolamine (1-18:1, 2-16:1) [Golgi membrane]
   Genes: PSD2 [YGR170W]

3192. phosphatidyl-L-serine (1-18:1, 2-16:1) transport, ER membrane-Golgi membrane (reversible)
   phosphatidyl-L-serine (1-18:1, 2-16:1) [Golgi membrane] + 0.116308 prot_pool [cytoplasm] -> phosphatidyl-L-serine (1-18:1, 2-16:1) [endoplasmic reticulum membrane]
   Genes: NEO1 [YIL048W] or DNF3 [YMR162C]

3193. phosphatidyl-L-serine (1-18:1, 2-16:1) transport, ER membrane-vacuolar membrane
   phosphatidyl-L-serine (1-18:1, 2-16:1) [endoplasmic reticulum membrane] -> phosphatidyl-L-serine (1-18:1, 2-16:1) [vacuolar membrane]

3194. PS decarboxylase (1-18:1, 2-16:1), vacuolar membrane, EC 4.1.1.65
   phosphatidyl-L-serine (1-18:1, 2-16:1) [vacuolar membrane] + 0.0985341 prot_pool [cytoplasm] -> CO2 [vacuolar membrane] + phosphatidylethanolamine (1-18:1, 2-16:1) [vacuolar membrane]
   Genes: PSD2 [YGR170W]

3195. phosphatidyl-L-serine (1-18:1, 2-16:1) transport, ER membrane-vacuolar membrane (reversible)
   phosphatidyl-L-serine (1-18:1, 2-16:1) [vacuolar membrane] -> phosphatidyl-L-serine (1-18:1, 2-16:1) [endoplasmic reticulum membrane]

3196. phosphatidyl-L-serine (1-18:1, 2-16:1) transport, ER membrane-cell envelope
   phosphatidyl-L-serine (1-18:1, 2-16:1) [endoplasmic reticulum membrane] + 0.116308 prot_pool [cytoplasm] -> phosphatidyl-L-serine (1-18:1, 2-16:1) [cell envelope]
   Genes: NEO1 [YIL048W]

3197. PS phospholipase B (1-18:1, 2-16:1), cell envelope, EC 3.1.1.5
   H2O [cell envelope] + phosphatidyl-L-serine (1-18:1, 2-16:1) [cell envelope] + 0.0196465 prot_pool [cytoplasm] -> H+ [cell envelope] + palmitoleate [cell envelope] + 1-acylglycerophosphoserine (18:1) [cell envelope]
   Genes: PLB2 [YMR006C] or PLB3 [YOL011W]

3198. phosphatidyl-L-serine (1-18:1, 2-16:1) transport, ER membrane-cell envelope (reversible)
   phosphatidyl-L-serine (1-18:1, 2-16:1) [cell envelope] + 0.116308 prot_pool [cytoplasm] -> phosphatidyl-L-serine (1-18:1, 2-16:1) [endoplasmic reticulum membrane]
   Genes: NEO1 [YIL048W]

3199. phosphatidyl-L-serine (1-18:1, 2-16:1) [endoplasmic reticulum membrane] SLIME rxn
   phosphatidyl-L-serine (1-18:1, 2-16:1) [endoplasmic reticulum membrane] -> 0.760002 phosphatidyl-L-serine backbone [endoplasmic reticulum membrane] + 0.254413 C16:1 chain [cytoplasm] + 0.282467 C18:1 chain [cytoplasm]

3200. PI synthase (1-18:1, 2-16:1), ER membrane, EC 2.7.8.11
   CDP-diacylglycerol (1-18:1, 2-16:1) [endoplasmic reticulum membrane] + myo-inositol [endoplasmic reticulum membrane] + 15.2108 prot_pool [cytoplasm] -> 2 H+ [endoplasmic reticulum membrane] + CMP [endoplasmic reticulum membrane] + 1-phosphatidyl-1D-myo-inositol (1-18:1, 2-16:1) [endoplasmic reticulum membrane]
   Genes: PIS1 [YPR113W]

3201. 1-phosphatidyl-1D-myo-inositol (1-18:1, 2-16:1) transport, cytoplasm-ER membrane (reversible)
   1-phosphatidyl-1D-myo-inositol (1-18:1, 2-16:1) [endoplasmic reticulum membrane] -> 1-phosphatidyl-1D-myo-inositol (1-18:1, 2-16:1) [cytoplasm]

3202. 1-phosphatidyl-1D-myo-inositol (1-18:1, 2-16:1) transport, cytoplasm-ER membrane
   1-phosphatidyl-1D-myo-inositol (1-18:1, 2-16:1) [cytoplasm] -> 1-phosphatidyl-1D-myo-inositol (1-18:1, 2-16:1) [endoplasmic reticulum membrane]

3203. 1-phosphatidyl-1D-myo-inositol (1-18:1, 2-16:1) transport, ER membrane-Golgi membrane
   1-phosphatidyl-1D-myo-inositol (1-18:1, 2-16:1) [endoplasmic reticulum membrane] -> 1-phosphatidyl-1D-myo-inositol (1-18:1, 2-16:1) [Golgi membrane]

3204. phosphatidylinositol 4-kinase (1-18:1, 2-16:1), Golgi membrane, EC 2.7.1.67
   H+ [Golgi membrane] + ATP [Golgi membrane] + 1-phosphatidyl-1D-myo-inositol (1-18:1, 2-16:1) [Golgi membrane] + 14.2333 prot_pool [cytoplasm] -> ADP [Golgi membrane] + 1-phosphatidyl-1D-myo-inositol 4-phosphate (1-18:1, 2-16:1) [Golgi membrane]
   Genes: FRQ1 [YDR373W] and PIK1 [YNL267W]

3205. PI 4-P phosphatase (1-18:1, 2-16:1), Golgi membrane, EC 3.1.3.-
   H2O [Golgi membrane] + 1-phosphatidyl-1D-myo-inositol 4-phosphate (1-18:1, 2-16:1) [Golgi membrane] + 0.0237178 prot_pool [cytoplasm] -> phosphate [Golgi membrane] + 2 H+ [Golgi membrane] + 1-phosphatidyl-1D-myo-inositol (1-18:1, 2-16:1) [Golgi membrane]
   Genes: SAC1 [YKL212W]

3206. inositolphosphotransferase (PI (1-18:1, 2-16:1) MIPC-D (C24)), EC 2.-.-.-
   mannosylinositol phosphorylceramide D (C24) [Golgi] + 1-phosphatidyl-1D-myo-inositol (1-18:1, 2-16:1) [Golgi membrane] + 0.905664 prot_pool [cytoplasm] -> inositol phosphomannosylinositol phosphoceramide D (C24) [Golgi] + diglyceride (1-18:1, 2-16:1) [Golgi membrane]
   Genes: IPT1 [YDR072C]

3207. inositolphosphotransferase (PI (1-18:1, 2-16:1) MIPC-D (C26)), EC 2.-.-.-
   mannosylinositol phosphorylceramide D (C26) [Golgi] + 1-phosphatidyl-1D-myo-inositol (1-18:1, 2-16:1) [Golgi membrane] + 0.905664 prot_pool [cytoplasm] -> inositol phosphomannosylinositol phosphoceramide D (C26) [Golgi] + diglyceride (1-18:1, 2-16:1) [Golgi membrane]
   Genes: IPT1 [YDR072C]

3208. IPC synthase (PI (1-18:1, 2-16:1) ceramide-4 (C24)), EC 2.-.-.-
   ceramide-4 (C24) [Golgi] + 1-phosphatidyl-1D-myo-inositol (1-18:1, 2-16:1) [Golgi membrane] + 4.10975 prot_pool [cytoplasm] -> inositol-P-ceramide D (C24) [Golgi] + diglyceride (1-18:1, 2-16:1) [Golgi membrane]
   Genes: KEI1 [YDR367W] and AUR1 [YKL004W]

3209. IPC synthase (PI (1-18:1, 2-16:1) ceramide-4 (C26)), EC 2.-.-.-
   ceramide-4 (C26) [Golgi] + 1-phosphatidyl-1D-myo-inositol (1-18:1, 2-16:1) [Golgi membrane] + 4.10975 prot_pool [cytoplasm] -> inositol-P-ceramide D (C26) [Golgi] + diglyceride (1-18:1, 2-16:1) [Golgi membrane]
   Genes: KEI1 [YDR367W] and AUR1 [YKL004W]

3210. 1-phosphatidyl-1D-myo-inositol (1-18:1, 2-16:1) transport, ER membrane-Golgi membrane (reversible)
   1-phosphatidyl-1D-myo-inositol (1-18:1, 2-16:1) [Golgi membrane] -> 1-phosphatidyl-1D-myo-inositol (1-18:1, 2-16:1) [endoplasmic reticulum membrane]

3211. 1-phosphatidyl-1D-myo-inositol (1-18:1, 2-16:1) transport, ER membrane-vacuolar membrane
   1-phosphatidyl-1D-myo-inositol (1-18:1, 2-16:1) [endoplasmic reticulum membrane] -> 1-phosphatidyl-1D-myo-inositol (1-18:1, 2-16:1) [vacuolar membrane]

3212. phosphatidylinositol 4-kinase (1-18:1, 2-16:1), vacuolar membrane, EC 2.7.1.67
   H+ [vacuolar membrane] + ATP [vacuolar membrane] + 1-phosphatidyl-1D-myo-inositol (1-18:1, 2-16:1) [vacuolar membrane] + 7.04142 prot_pool [cytoplasm] -> ADP [vacuolar membrane] + 1-phosphatidyl-1D-myo-inositol 4-phosphate (1-18:1, 2-16:1) [vacuolar membrane]
   Genes: LSB6 [YJL100W]

3213. phosphatidylinositol 3-kinase (1-18:1, 2-16:1), vacuolar membrane, EC 2.7.1.137, 2.7.11.1
   H+ [vacuolar membrane] + ATP [vacuolar membrane] + 1-phosphatidyl-1D-myo-inositol (1-18:1, 2-16:1) [vacuolar membrane] + 464050 prot_pool [cytoplasm] -> ADP [vacuolar membrane] + 1-phosphatidyl-1D-myo-inositol 3-phosphate (1-18:1, 2-16:1) [vacuolar membrane]
   Genes: (VPS15 [YBR097W] and VPS34 [YLR240W]) or (VPS15 [YBR097W] and VPS34 [YLR240W] and VPS30 [YPL120W] and VPS38 [YLR360W]) or (VPS15 [YBR097W] and VPS34 [YLR240W] and ATG14 [YBR128C] and VPS30 [YPL120W] and ATG38 [YLR211C])

3214. PI 3-P 5-kinase (1-18:1, 2-16:1), vacuolar membrane, EC 2.7.1.150
   H+ [vacuolar membrane] + ATP [vacuolar membrane] + 1-phosphatidyl-1D-myo-inositol 3-phosphate (1-18:1, 2-16:1) [vacuolar membrane] + 0.308214 prot_pool [cytoplasm] -> ADP [vacuolar membrane] + 1-phosphatidyl-1D-myo-inositol 3,5-bisphosphate (1-18:1, 2-16:1) [vacuolar membrane]
   Genes: FAB1 [YFR019W]

3215. PI 3,5-P2 phosphatase (1-18:1, 2-16:1), vacuolar membrane, EC 3.1.3.-
   H2O [vacuolar membrane] + 1-phosphatidyl-1D-myo-inositol 3,5-bisphosphate (1-18:1, 2-16:1) [vacuolar membrane] + 0.214146 prot_pool [cytoplasm] -> phosphate [vacuolar membrane] + 2 H+ [vacuolar membrane] + 1-phosphatidyl-1D-myo-inositol 3-phosphate (1-18:1, 2-16:1) [vacuolar membrane]
   Genes: FAB1 [YFR019W] and FIG4 [YNL325C] and ATG18 [YFR021W] and VAC7 [YNL054W] and VAC14 [YLR386W]

3216. 1-phosphatidyl-1D-myo-inositol 3-phosphate (1-18:1, 2-16:1) transport, vacuolar membrane-ER membrane
   1-phosphatidyl-1D-myo-inositol 3-phosphate (1-18:1, 2-16:1) [vacuolar membrane] -> 1-phosphatidyl-1D-myo-inositol 3-phosphate (1-18:1, 2-16:1) [endoplasmic reticulum membrane]

3217. PI 3-P phosphatase (1-18:1, 2-16:1), ER membrane, EC 3.1.3.-
   H2O [endoplasmic reticulum membrane] + 1-phosphatidyl-1D-myo-inositol 3-phosphate (1-18:1, 2-16:1) [endoplasmic reticulum membrane] + 0.0237178 prot_pool [cytoplasm] -> 2 H+ [endoplasmic reticulum membrane] + phosphate [endoplasmic reticulum membrane] + 1-phosphatidyl-1D-myo-inositol (1-18:1, 2-16:1) [endoplasmic reticulum membrane]
   Genes: SAC1 [YKL212W]

3218. 1-phosphatidyl-1D-myo-inositol (1-18:1, 2-16:1) transport, ER membrane-cell envelope
   1-phosphatidyl-1D-myo-inositol (1-18:1, 2-16:1) [endoplasmic reticulum membrane] -> 1-phosphatidyl-1D-myo-inositol (1-18:1, 2-16:1) [cell envelope]

3219. phosphatidylinositol 4-kinase (1-18:1, 2-16:1), cell envelope, EC 2.7.1.67
   H+ [cell envelope] + ATP [cell envelope] + 1-phosphatidyl-1D-myo-inositol (1-18:1, 2-16:1) [cell envelope] + 7.04142 prot_pool [cytoplasm] -> ADP [cell envelope] + 1-phosphatidyl-1D-myo-inositol 4-phosphate (1-18:1, 2-16:1) [cell envelope]
   Genes: LSB6 [YJL100W] or STT4 [YLR305C]

3220. PI 4-P 5-kinase (1-18:1, 2-16:1), cell envelope, EC 2.7.1.68
   H+ [cell envelope] + ATP [cell envelope] + 1-phosphatidyl-1D-myo-inositol 4-phosphate (1-18:1, 2-16:1) [cell envelope] + 13.8672 prot_pool [cytoplasm] -> ADP [cell envelope] + 1-phosphatidyl-1D-myo-inositol 4,5-bisphosphate (1-18:1, 2-16:1) [cell envelope]
   Genes: MSS4 [YDR208W]

3221. PI 4,5-P2 phosphatase (1-18:1, 2-16:1), cell envelope, EC 3.1.3.-, 3.1.3.36
   1-phosphatidyl-1D-myo-inositol 4,5-bisphosphate (1-18:1, 2-16:1) [cell envelope] + H2O [cell envelope] + 2.73813 prot_pool [cytoplasm] -> 2 H+ [cell envelope] + 1-phosphatidyl-1D-myo-inositol 4-phosphate (1-18:1, 2-16:1) [cell envelope] + phosphate [cell envelope]
   Genes: INP51 [YIL002C] or INP52 [YNL106C] or INP53 [YOR109W]

3222. PI 4-P phosphatase (1-18:1, 2-16:1), cell envelope, EC 3.1.3.-, 3.1.3.36
   1-phosphatidyl-1D-myo-inositol 4-phosphate (1-18:1, 2-16:1) [cell envelope] + H2O [cell envelope] + 3.14588 prot_pool [cytoplasm] -> 2 H+ [cell envelope] + 1-phosphatidyl-1D-myo-inositol (1-18:1, 2-16:1) [cell envelope] + phosphate [cell envelope]
   Genes: INP52 [YNL106C] or INP53 [YOR109W]